Transport, Outer Membrane Porin in an organism or community that the file does not name
Subsystem of lane122s000534_megahit (franciscozorrilla/soil_auxo), a genome-scale metabolic model of an organism or community that the file does not name. It holds 53 reactions.
The model file names no subsystems; reactions are grouped by the subsystem or pathway that their identifiers have in BiGG, VMH, KEGG or MetaCyc, so a group may be only a fragment of its pathway.

reaction | equation | compartment | EC | gene rule | PMID
3PEPTtex: LalaDgluMdap (tripeptide) transport via diffusion (extracellular to periplasm) | L-alanine-D-glutamate-meso-2,6-diaminoheptanedioate [extracellular space] <-> L-alanine-D-glutamate-meso-2,6-diaminoheptanedioate [periplasm] | several | - | - | -
5DGLCNtex: 5-Dehydro-D-gluconate transport via diffusion (extracellular to periplasm) | 5-Dehydro-D-gluconate [extracellular space] <-> 5-Dehydro-D-gluconate [periplasm] | several | - | - | -
ACGAtex: N-Acetyl-D-glucosamine transport via diffusion (extracellular to periplasm) | N-Acetyl-D-glucosamine [extracellular space] <-> N-Acetyl-D-glucosamine [periplasm] | several | - | - | -
AGMtex: Agmatine transport via diffusion (extracellular to periplasm) | Agmatine [extracellular space] <-> Agmatine [periplasm] | several | - | - | -
AKGtex: Alpha-ketoglutarate transport via diffusion (extracellular to periplasm) | 2-Oxoglutarate [extracellular space] <-> 2-Oxoglutarate [periplasm] | several | - | - | -
ALAALAtex: D-alanyl-D-alanine (DalaDala) transport via diffusion (extracellular to periplasm) | D-Alanyl-D-alanine [extracellular space] <-> D-Alanyl-D-alanine [periplasm] | several | - | - | -
ALAtex: L-alanine transport via diffusion (extracellular to periplasm) | L-Alanine [extracellular space] <-> L-Alanine [periplasm] | several | - | - | -
BUTSO3tex: Butanesulfonate transport via diffusion (extracellular to periplasm) | Butanesulfonate [extracellular space] <-> Butanesulfonate [periplasm] | several | - | - | -
CD2tex: Cadmium (Cd+2) transport via diffusion (extracellular to periplasm) | Cadmium [extracellular space] <-> Cadmium [periplasm] | several | - | - | -
CGLYtex: L-Cysteinylglycine transport via diffusion (extracellular to periplasm) | Cys Gly [extracellular space] <-> Cys Gly [periplasm] | several | - | - | -
CO2tex: CO2 transport via diffusion (extracellular to periplasm) | CO2 [extracellular space] <-> CO2 [periplasm] | several | - | none (spontaneous) | -
COBALT2tex: Cobalt (Co+2) transport via diffusion (extracellular to periplasm) | Co2+ [extracellular space] <-> Co2+ [periplasm] | several | - | - | -
CUtex: Copper (Cu+1) transport via diffusion (extracellular to periplasm) | Cu+ [extracellular space] <-> Cu+ [periplasm] | several | - | - | -
CYStex: L-cysteine transport via diffusion (extracellular to periplasm) | L-Cysteine [extracellular space] <-> L-Cysteine [periplasm] | several | - | - | -
DCAtex: Decanoate transport via diffusion (extracellular to periplasm) | Decanoate (n-C10:0) [extracellular space] <-> Decanoate (n-C10:0) [periplasm] | several | - | - | -
ETHSO3tex: Ethanesulfonate transport via diffusion (extracellular to periplasm) | Ethanesulfonate [extracellular space] <-> Ethanesulfonate [periplasm] | several | - | - | -
G3PCtex: Glycero-3-phosphocholine transport via diffusion (extracellular to periplasm) | Sn-Glycero-3-phosphocholine [extracellular space] <-> Sn-Glycero-3-phosphocholine [periplasm] | several | - | - | -
G3PEtex: Glycero-3-phosphoethanolamine transport via diffusion (extracellular to periplasm) | Sn-Glycero-3-phosphoethanolamine [extracellular space] <-> Sn-Glycero-3-phosphoethanolamine [periplasm] | several | - | - | -
G3PGtex: Glycerophoglycerol transport via diffusion (extracellular to periplasm) | Glycerophosphoglycerol [extracellular space] <-> Glycerophosphoglycerol [periplasm] | several | - | - | -
G3PItex: Glycero-3-phospho-1-inositol transport via diffusion (extracellular to periplasm) | Sn-Glycero-3-phospho-1-inositol [extracellular space] <-> Sn-Glycero-3-phospho-1-inositol [periplasm] | several | - | - | -
G3PStex: Glycerophosphserine transport via diffusion (extracellular to periplasm) | Glycerophosphoserine [extracellular space] <-> Glycerophosphoserine [periplasm] | several | - | - | -
GALCTtex: D-galactarte transport via diffusion (extracellular to periplasm) | D-Galactarate [extracellular space] <-> D-Galactarate [periplasm] | several | - | - | -
GLCURtex: D-glucuronat transport via diffusion (extracellular to periplasm) | D-Glucuronate [extracellular space] <-> D-Glucuronate [periplasm] | several | - | - | -
GLUtex: L-glutamate transport via diffusion (extracellular to periplasm) | L-Glutamate [extracellular space] <-> L-Glutamate [periplasm] | several | - | - | -
GLYBtex: Glycine betaine transport via diffusion (extracellular to periplasm) | Glycine betaine [extracellular space] <-> Glycine betaine [periplasm] | several | - | - | -
GLYCAtex: D-glycerate transport via diffusion (extracellular to periplasm) | (R)-Glycerate [extracellular space] <-> (R)-Glycerate [periplasm] | several | - | - | -
H2Otex: H2O transport via diffusion (extracellular to periplasm) | H2O [extracellular space] <-> H2O [periplasm] | several | - | none (spontaneous) | -
HIStex: L-histidine transport via diffusion (extracellular to periplasm) | L-Histidine [extracellular space] <-> L-Histidine [periplasm] | several | - | - | -
HXAtex: Hexanoate transport via diffusion (extracellular to periplasm) | Hexanoate (n-C6:0) [extracellular space] <-> Hexanoate (n-C6:0) [periplasm] | several | - | - | -
IDONtex: L-idonate transport via diffusion (extracellular to periplasm) | L-Idonate [extracellular space] <-> L-Idonate [periplasm] | several | - | - | -
ILEtex: L-isoleucine transport via diffusion (extracellular to periplasm) | L-Isoleucine [extracellular space] <-> L-Isoleucine [periplasm] | several | - | - | -
ISETACtex: Isethionate transport via diffusion (extracellular to periplasm) | Isethionic acid [extracellular space] <-> Isethionic acid [periplasm] | several | - | - | -
LEUtex: L-leucine transport via diffusion (extracellular to periplasm) | L-Leucine [extracellular space] <-> L-Leucine [periplasm] | several | - | - | -
LYStex: L-lysine transport via diffusion (extracellular to periplasm) | L-Lysine [extracellular space] <-> L-Lysine [periplasm] | several | - | - | -
METDtex: D-methionine transport via diffusion (extracellular to periplasm) | D-Methionine [extracellular space] <-> D-Methionine [periplasm] | several | - | - | -
METtex: L-methionine transport via diffusion (extracellular to periplasm) | L-Methionine [extracellular space] <-> L-Methionine [periplasm] | several | - | - | -
MSO3tex: Methanesulfonate transport via diffusion (extracellular to periplasm) | Methanesulfonate [extracellular space] <-> Methanesulfonate [periplasm] | several | - | - | -
NH4tex: Ammonia transport via diffusion (extracellular to periplasm) | Ammonium [extracellular space] <-> Ammonium [periplasm] | several | - | none (spontaneous) | -
NI2tex: Nickel transport via diffusion (extracellular to periplasm) | Nickel [extracellular space] <-> Nickel [periplasm] | several | - | - | -
O2tex: Oxygen transport via diffusion (extracellular to periplasm) | O2 [extracellular space] <-> O2 [periplasm] | several | - | none (spontaneous) | -
OCTAtex: Octanoate transport via diffusion (extracellular to periplasm) | Octanoate (n-C8:0) [extracellular space] <-> Octanoate (n-C8:0) [periplasm] | several | - | - | -
ORNtex: Ornithine transport via diffusion (extracellular to periplasm) | Ornithine [extracellular space] <-> Ornithine [periplasm] | several | - | - | -
PROGLYtex: L-Prolinylglycine transport via diffusion (extracellular to periplasm) | L-Prolinylglycine [extracellular space] <-> L-Prolinylglycine [periplasm] | several | - | - | -
RAFFtex: Raffinose transport transport via diffusion extracellular to periplasm | Raffinose [extracellular space] <-> Raffinose [periplasm] | several | - | - | -
RIBtex: Ribose transport via diffusion (extracellular to periplasm) | D-Ribose [extracellular space] <-> D-Ribose [periplasm] | several | - | - | -
SKMtex: Shikimate transport via diffusion (extracellular to periplasm) | Shikimate [extracellular space] <-> Shikimate [periplasm] | several | - | - | -
SO3tex: Sulfite transport via diffusion (extracellular to periplasm) | Sulfite [extracellular space] <-> Sulfite [periplasm] | several | - | - | -
SULFACtex: Sulfoaceate transport via diffusion (extracellular to periplasm) | Sulfoacetate [extracellular space] <-> Sulfoacetate [periplasm] | several | - | - | -
TAURtex: Taurine transport via diffusion (extracellular to periplasm) | Taurine [extracellular space] <-> Taurine [periplasm] | several | - | - | -
THMtex: Thiamine transport via diffusion (extracellular to periplasm) | Thiamin [extracellular space] <-> Thiamin [periplasm] | several | - | - | -
VALtex: L-valine transport via diffusion (extracellular to periplasm) | L-Valine [extracellular space] <-> L-Valine [periplasm] | several | - | - | -
XYLtex: D-xylose transport via diffusion (extracellular to periplasm) | D-Xylose [extracellular space] <-> D-Xylose [periplasm] | several | - | - | -
CU2tex: Copper (Cu+2) transport via diffusion (extracellular to periplasm) | Copper [extracellular space] <-> Copper [periplasm] | several | - | - | -